Carbon metabolism - Sinorhizobium meliloti GR4
KEGG pathway smeg01200
Organism: Sinorhizobium meliloti GR4 (Prokaryotes > Bacteria > Alphaproteobacteria > Sinorhizobium)
The steps and any description are KEGG's general ones. This genome's genes are matched to them by orthology.
Class: Pathway map

[Reductive pentose phosphate cycle (Calvin cycle) (module M00165, complete in this genome)]
Step 1: CO2 + D-Ribulose 1,5-bisphosphate => 3-Phospho-D-glycerate. D-Ribulose 1,5-bisphosphate + CO2 + H2O <=> 2 3-Phospho-D-glycerate (R00024, EC 4.1.1.39). Catalysed by ribulose-bisphosphate carboxylase large chain: C770_GR4pD1397; ribulose-bisphosphate carboxylase small chain: C770_GR4pD1398.
Step 2: 3-Phospho-D-glycerate <=> 3-Phospho-D-glyceroyl phosphate. ATP + 3-Phospho-D-glycerate <=> ADP + 3-Phospho-D-glyceroyl phosphate (R01512, EC 2.7.2.3). Catalysed by phosphoglycerate kinase: C770_GR4Chr2891.
Step 3: 3-Phospho-D-glyceroyl phosphate <=> D-Glyceraldehyde 3-phosphate. D-Glyceraldehyde 3-phosphate + Orthophosphate + NAD+ <=> 3-Phospho-D-glyceroyl phosphate + NADH + H+ (R01061, EC 1.2.1.12). Catalysed by glyceraldehyde 3-phosphate dehydrogenase (phosphorylating): C770_GR4Chr2889.
Step 4: D-Glyceraldehyde 3-phosphate <=> Glycerone phosphate (R01015, EC 5.3.1.1). Catalysed by triosephosphate isomerase (TIM): C770_GR4Chr1458.
Step 5: D-Glyceraldehyde 3-phosphate + Glycerone phosphate <=> D-Fructose 1,6-bisphosphate. D-Fructose 1,6-bisphosphate <=> Glycerone phosphate + D-Glyceraldehyde 3-phosphate (R01068, EC 4.1.2.13). Catalysed by fructose-bisphosphate aldolase, class I: C770_GR4Chr2892; fructose-bisphosphate aldolase, class II: C770_GR4pD0719, C770_GR4pD1396.
Step 6: D-Fructose 1,6-bisphosphate => D-Fructose 6-phosphate. D-Fructose 1,6-bisphosphate + H2O <=> D-Fructose 6-phosphate + Orthophosphate (R00762, EC 3.1.3.11). Catalysed by fructose-1,6-bisphosphatase I: C770_GR4pD1393.
Step 7: D-Fructose 6-phosphate + D-Glyceraldehyde 3-phosphate <=> D-Erythrose 4-phosphate + D-Xylulose 5-phosphate (R01067, EC 2.2.1.1). Catalysed by transketolase: C770_GR4Chr1739, C770_GR4Chr1740, C770_GR4Chr2671, C770_GR4Chr2888, C770_GR4pD1395.
Step 8: D-Erythrose 4-phosphate + Glycerone phosphate => Sedoheptulose 1,7-bisphosphate. Sedoheptulose 1,7-bisphosphate <=> Glycerone phosphate + D-Erythrose 4-phosphate (R01829, EC 4.1.2.13). Catalysed by fructose-bisphosphate aldolase, class I: C770_GR4Chr2892; fructose-bisphosphate aldolase, class II: C770_GR4pD0719, C770_GR4pD1396.
Step 9: From the product of step 7: D-Erythrose 4-phosphate + D-Fructose 6-phosphate <=> Sedoheptulose 7-phosphate + D-Glyceraldehyde 3-phosphate. Sedoheptulose 7-phosphate + D-Glyceraldehyde 3-phosphate <=> D-Erythrose 4-phosphate + D-Fructose 6-phosphate (R08575, EC 2.2.1.2). Catalysed by transaldolase: C770_GR4Chr3177.
Step 10: From the product of step 8: Sedoheptulose 1,7-bisphosphate => Sedoheptulose 7-phosphate. Reaction R01845. No gene is listed for this step.
Step 11: Sedoheptulose 7-phosphate + D-Glyceraldehyde 3-phosphate <=> D-Ribose 5-phosphate + D-Xylulose 5-phosphate (R01641, EC 2.2.1.1). Catalysed by transketolase: C770_GR4Chr1739, C770_GR4Chr1740, C770_GR4Chr2671, C770_GR4Chr2888, C770_GR4pD1395.
Step 12: D-Ribose 5-phosphate <=> D-Ribulose 5-phosphate (R01056, EC 5.3.1.6). Catalysed by ribose 5-phosphate isomerase A: C770_GR4Chr1911; ribose 5-phosphate isomerase B: C770_GR4pD1231.
Step 13: From the product of step 11: D-Xylulose 5-phosphate <=> D-Ribulose 5-phosphate. D-Ribulose 5-phosphate <=> D-Xylulose 5-phosphate (R01529, EC 5.1.3.1). Catalysed by ribulose-phosphate 3-epimerase: C770_GR4Chr1807, C770_GR4pD1400.
Step 14: D-Ribulose 5-phosphate => D-Ribulose 1,5-bisphosphate. ATP + D-Ribulose 5-phosphate <=> ADP + D-Ribulose 1,5-bisphosphate (R01523, EC 2.7.1.19). Catalysed by phosphoribulokinase: C770_GR4pD1394.

[Pentose phosphate pathway (Pentose phosphate cycle) (module M00004, complete in this genome)]
Step 1: beta-D-Glucose 6-phosphate => D-Glucono-1,5-lactone 6-phosphate. beta-D-Glucose 6-phosphate + NADP+ <=> D-Glucono-1,5-lactone 6-phosphate + NADPH + H+ (R02736, EC 1.1.1.363, 1.1.1.49). Catalysed by glucose-6-phosphate 1-dehydrogenase: C770_GR4Chr0692. Alternatively: beta-D-Glucose 6-phosphate + NAD+ <=> D-Glucono-1,5-lactone 6-phosphate + NADH + H+ (R10907, EC 1.1.1.363). Catalysed by glucose-6-phosphate 1-dehydrogenase: C770_GR4Chr0692.
Step 2: D-Glucono-1,5-lactone 6-phosphate => 6-Phospho-D-gluconate. D-Glucono-1,5-lactone 6-phosphate + H2O <=> 6-Phospho-D-gluconate (R02035, EC 3.1.1.31). Catalysed by 6-phosphogluconolactonase: C770_GR4Chr0691.
Step 3: 6-Phospho-D-gluconate => D-Ribulose 5-phosphate. 6-Phospho-D-gluconate + NADP+ <=> D-Ribulose 5-phosphate + CO2 + NADPH + H+ (R01528, EC 1.1.1.44). Catalysed by 6-phosphogluconate dehydrogenase: C770_GR4Chr1986. Alternatively: 6-Phospho-D-gluconate + NAD+ <=> D-Ribulose 5-phosphate + CO2 + NADH + H+ (R10221, EC 1.1.1.343). Catalysed by 6-phosphogluconate dehydrogenase: C770_GR4Chr1986.
Step 4: D-Ribulose 5-phosphate <=> D-Xylulose 5-phosphate. Reaction R01529 (C770_GR4Chr1807, C770_GR4pD1400), as in step 13 of module M00165.
Step 5: From the product of step 3: D-Ribulose 5-phosphate <=> D-Ribose 5-phosphate. Reaction R01056 (C770_GR4Chr1911, C770_GR4pD1231), as in step 12 of module M00165.
Step 6: D-Ribose 5-phosphate + D-Xylulose 5-phosphate <=> Sedoheptulose 7-phosphate + D-Glyceraldehyde 3-phosphate. Reaction R01641 (C770_GR4Chr1739, C770_GR4Chr1740, C770_GR4Chr2671, C770_GR4Chr2888, C770_GR4pD1395), as in step 11 of module M00165.
Step 7: Sedoheptulose 7-phosphate + D-Glyceraldehyde 3-phosphate <=> D-Erythrose 4-phosphate + D-Fructose 6-phosphate. Reaction R08575 (C770_GR4Chr3177), as in step 9 of module M00165.
Step 8: D-Erythrose 4-phosphate + D-Xylulose 5-phosphate <=> D-Fructose 6-phosphate + D-Glyceraldehyde 3-phosphate. Reaction R01067 (C770_GR4Chr1739, C770_GR4Chr1740, C770_GR4Chr2671, C770_GR4Chr2888, C770_GR4pD1395), as in step 7 of module M00165.
Step 9: D-Fructose 6-phosphate <=> alpha-D-Glucose 6-phosphate. alpha-D-Glucose 6-phosphate <=> D-Fructose 6-phosphate (R13199, EC 5.3.1.9). Catalysed by glucose-6-phosphate isomerase: C770_GR4Chr0493; glucose-6-phosphate isomerase, archaeal: C770_GR4Chr2655, C770_GR4pD0440.
Step 10: alpha-D-Glucose 6-phosphate <=> beta-D-Glucose 6-phosphate (R02739, EC 5.3.1.9). Catalysed by glucose-6-phosphate isomerase: C770_GR4Chr0493; glucose-6-phosphate isomerase, archaeal: C770_GR4Chr2655, C770_GR4pD0440.

[Citrate cycle (TCA cycle, Krebs cycle) (module M00009, complete in this genome)]
Step 1: Acetyl-CoA + Oxaloacetate <=> Citrate. Citrate + CoA <=> Acetyl-CoA + H2O + Oxaloacetate (R00351, EC 2.3.3.1). Catalysed by citrate synthase: C770_GR4Chr1527.
Step 2: Citrate => Isocitrate. Citrate <=> cis-Aconitate + H2O (R01325, EC 4.2.1.3). Catalysed by aconitate hydratase A / 2-methylisocitrate dehydratase: C770_GR4Chr3322, C770_GR4pC0287. Then: Isocitrate <=> cis-Aconitate + H2O (R01900, EC 4.2.1.3). Catalysed by aconitate hydratase A / 2-methylisocitrate dehydratase: C770_GR4Chr3322, C770_GR4pC0287. Alternatively: Citrate <=> Isocitrate (R01324, EC 4.2.1.3). Catalysed by aconitate hydratase A / 2-methylisocitrate dehydratase: C770_GR4Chr3322, C770_GR4pC0287.
Step 3: Isocitrate => 2-Oxoglutarate. Isocitrate + NADP+ <=> Oxalosuccinate + NADPH + H+ (R01899, EC 1.1.1.42). Catalysed by isocitrate dehydrogenase: C770_GR4Chr1843. Then: Oxalosuccinate <=> 2-Oxoglutarate + CO2 (R00268, EC 1.1.1.42). Catalysed by isocitrate dehydrogenase: C770_GR4Chr1843. Alternatively: Isocitrate + NADP+ <=> 2-Oxoglutarate + CO2 + NADPH + H+ (R00267, EC 1.1.1.42). Catalysed by isocitrate dehydrogenase: C770_GR4Chr1843.
Step 4: 2-Oxoglutarate + Enzyme N6-(lipoyl)lysine => [Dihydrolipoyllysine-residue succinyltransferase] S-succinyldihydrolipoyllysine. 2-Oxoglutarate + Thiamin diphosphate <=> 3-Carboxy-1-hydroxypropyl-ThPP + CO2 (R00621, EC 1.2.4.2). Catalysed by 2-oxoglutarate dehydrogenase E1 component: C770_GR4Chr3190. Then: 3-Carboxy-1-hydroxypropyl-ThPP + Enzyme N6-(lipoyl)lysine <=> [Dihydrolipoyllysine-residue succinyltransferase] S-succinyldihydrolipoyllysine + Thiamin diphosphate (R03316, EC 1.2.4.2). Catalysed by 2-oxoglutarate dehydrogenase E1 component: C770_GR4Chr3190. Alternatively: 2-Oxoglutarate + Enzyme N6-(lipoyl)lysine <=> [Dihydrolipoyllysine-residue succinyltransferase] S-succinyldihydrolipoyllysine + CO2 (R01700, EC 1.2.4.2). Catalysed by 2-oxoglutarate dehydrogenase E1 component: C770_GR4Chr3190.
Step 5: [Dihydrolipoyllysine-residue succinyltransferase] S-succinyldihydrolipoyllysine => Succinyl-CoA + Enzyme N6-(dihydrolipoyl)lysine. Succinyl-CoA + Enzyme N6-(dihydrolipoyl)lysine <=> CoA + [Dihydrolipoyllysine-residue succinyltransferase] S-succinyldihydrolipoyllysine (R02570, EC 2.3.1.61). Catalysed by 2-oxoglutarate dehydrogenase E2 component (dihydrolipoamide succinyltransferase): C770_GR4Chr3189, C770_GR4pD0029.
Step 6: Enzyme N6-(dihydrolipoyl)lysine => Enzyme N6-(lipoyl)lysine. Enzyme N6-(dihydrolipoyl)lysine + NAD+ <=> Enzyme N6-(lipoyl)lysine + NADH + H+ (R07618, EC 1.8.1.4). Catalysed by dihydrolipoyl dehydrogenase: C770_GR4Chr1470, C770_GR4Chr3065, C770_GR4Chr3185.
Step 7: Succinyl-CoA <=> Succinate. ATP + Succinate + CoA <=> ADP + Orthophosphate + Succinyl-CoA (R00405, EC 6.2.1.5). Catalysed by succinyl-CoA synthetase alpha subunit: C770_GR4Chr3191; succinyl-CoA synthetase beta subunit: C770_GR4Chr3192.
Step 8: Succinate <=> Fumarate. Quinone + Succinate <=> Hydroquinone + Fumarate (R02164, EC 1.3.5.1). Catalysed by succinate dehydrogenase flavoprotein subunit: C770_GR4Chr3207; succinate dehydrogenase iron-sulfur subunit: C770_GR4Chr3206; succinate dehydrogenase cytochrome b subunit: C770_GR4Chr3209; succinate dehydrogenase membrane anchor subunit: C770_GR4Chr3208.
Step 9: Fumarate <=> (S)-Malate. (S)-Malate <=> Fumarate + H2O (R01082, EC 4.2.1.2). Catalysed by fumarate hydratase, class II: C770_GR4Chr1914.
Step 10: (S)-Malate <=> Oxaloacetate. (S)-Malate + NAD+ <=> Oxaloacetate + NADH + H+ (R00342, EC 1.1.1.37). Catalysed by malate dehydrogenase: C770_GR4Chr3193.

[Glycolysis, core module involving three-carbon compounds (module M00002, complete in this genome)]
Step 1: Glycerone phosphate <=> D-Glyceraldehyde 3-phosphate. Reaction R01015 (C770_GR4Chr1458), as in step 4 of module M00165.
Step 2: D-Glyceraldehyde 3-phosphate <=> 3-Phospho-D-glyceroyl phosphate. Reaction R01061 (C770_GR4Chr2889), as in step 3 of module M00165.
Step 3: 3-Phospho-D-glyceroyl phosphate <=> 3-Phospho-D-glycerate. Reaction R01512 (C770_GR4Chr2891), as in step 2 of module M00165.
Step 4: 3-Phospho-D-glycerate <=> 2-Phospho-D-glycerate. 2-Phospho-D-glycerate <=> 3-Phospho-D-glycerate (R01518, EC 5.4.2.11). Catalysed by 2,3-bisphosphoglycerate-dependent phosphoglycerate mutase: C770_GR4Chr0168.
Step 5: 2-Phospho-D-glycerate <=> Phosphoenolpyruvate. 2-Phospho-D-glycerate <=> Phosphoenolpyruvate + H2O (R00658, EC 4.2.1.11). Catalysed by enolase 1/2/3: C770_GR4Chr1463.
Step 6: Phosphoenolpyruvate => Pyruvate. ATP + Pyruvate <=> ADP + Phosphoenolpyruvate (R00200, EC 2.7.1.40). Catalysed by pyruvate kinase: C770_GR4Chr2916.

[Glyoxylate cycle (module M00012, complete in this genome)]
Step 1: Acetyl-CoA + Oxaloacetate <=> Citrate. Reaction R00351 (C770_GR4Chr1527), as in step 1 of module M00009.
Step 2: Citrate => cis-Aconitate. Reaction R01325 (C770_GR4Chr3322, C770_GR4pC0287), as in step 2 of module M00009.
Step 3: cis-Aconitate => Isocitrate. Reaction R01900 (C770_GR4Chr3322, C770_GR4pC0287), as in step 2 of module M00009.
Step 4: Isocitrate => Glyoxylate. Isocitrate <=> Succinate + Glyoxylate (R00479, EC 4.1.3.1). Catalysed by isocitrate/methylisocitrate lyase: C770_GR4Chr0701.
Step 5: Acetyl-CoA + Glyoxylate <=> (S)-Malate. (S)-Malate + CoA <=> Acetyl-CoA + H2O + Glyoxylate (R00472, EC 2.3.3.9). Catalysed by malate synthase: C770_GR4Chr0062.
Step 6: (S)-Malate <=> Oxaloacetate. Reaction R00342 (C770_GR4Chr3193), as in step 10 of module M00009.

[Entner-Doudoroff pathway, glucose-6P => glyceraldehyde-3P + pyruvate (module M00008, complete in this genome)]
Step 1: beta-D-Glucose 6-phosphate => D-Glucono-1,5-lactone 6-phosphate. Reaction R02736 (C770_GR4Chr0692), as in step 1 of module M00004.
Step 2: D-Glucono-1,5-lactone 6-phosphate => 6-Phospho-D-gluconate. Reaction R02035 (C770_GR4Chr0691), as in step 2 of module M00004.
Step 3: 6-Phospho-D-gluconate => 2-Dehydro-3-deoxy-6-phospho-D-gluconate. 6-Phospho-D-gluconate <=> 2-Dehydro-3-deoxy-6-phospho-D-gluconate + H2O (R02036, EC 4.2.1.12). Catalysed by phosphogluconate dehydratase: C770_GR4Chr0690.
Step 4: 2-Dehydro-3-deoxy-6-phospho-D-gluconate <=> D-Glyceraldehyde 3-phosphate + Pyruvate (R05605, EC 4.1.2.14). Catalysed by 2-dehydro-3-deoxyphosphogluconate aldolase / (4S)-4-hydroxy-2-oxoglutarate aldolase: C770_GR4Chr2656, C770_GR4Chr3012.

[Glycine cleavage system (module M00621, complete in this genome)]
Step 1: Glycine + Lipoylprotein <=> [Protein]-S8-aminomethyldihydrolipoyllysine + CO2 (R03425, EC 1.4.4.2). Catalysed by glycine cleavage system P protein (glycine dehydrogenase): C770_GR4Chr1567.
Step 2: [Protein]-S8-aminomethyldihydrolipoyllysine + Tetrahydrofolate <=> Dihydrolipoylprotein + 5,10-Methylenetetrahydrofolate + Ammonia (R04125, EC 2.1.2.10). Catalysed by glycine cleavage system T protein (aminomethyltransferase): C770_GR4Chr0106, C770_GR4Chr0111, C770_GR4Chr1569.
Step 3: Dihydrolipoylprotein => Lipoylprotein. Dihydrolipoylprotein + NAD+ <=> Lipoylprotein + NADH + H+ (R03815, EC 1.8.1.4). Catalysed by dihydrolipoyl dehydrogenase: C770_GR4Chr1470, C770_GR4Chr3065, C770_GR4Chr3185.
Step 4: From the substrate of step 2: Glycine + Tetrahydrofolate => Ammonia + 5,10-Methylenetetrahydrofolate. Glycine + Tetrahydrofolate + NAD+ <=> 5,10-Methylenetetrahydrofolate + Ammonia + CO2 + NADH + H+ (R01221, EC 1.4.1.27). Catalysed by glycine cleavage system P protein (glycine dehydrogenase): C770_GR4Chr1567; dihydrolipoyl dehydrogenase: C770_GR4Chr1470, C770_GR4Chr3065, C770_GR4Chr3185; glycine cleavage system T protein (aminomethyltransferase): C770_GR4Chr0106, C770_GR4Chr0111, C770_GR4Chr1569; glycine cleavage system H protein: C770_GR4Chr1568.

[Serine biosynthesis, glycerate-3P => serine (module M00020, complete in this genome)]
Step 1: 3-Phospho-D-glycerate => 3-Phosphonooxypyruvate. 3-Phospho-D-glycerate + NAD+ <=> 3-Phosphonooxypyruvate + NADH + H+ (R01513, EC 1.1.1.95). Catalysed by D-3-phosphoglycerate dehydrogenase / 2-oxoglutarate reductase: C770_GR4Chr2292, C770_GR4Chr2658, C770_GR4Chr2854, C770_GR4pC0650.
Step 2: 3-Phosphonooxypyruvate => O-Phospho-L-serine. O-Phospho-L-serine + 2-Oxoglutarate <=> 3-Phosphonooxypyruvate + L-Glutamate (R04173, EC 2.6.1.52). Catalysed by phosphoserine aminotransferase: C770_GR4Chr2855.
Step 3: O-Phospho-L-serine => L-Serine. O-Phospho-L-serine + H2O <=> L-Serine + Orthophosphate (R00582, EC 3.1.3.3). Catalysed by phosphoserine phosphatase: C770_GR4Chr2172.

[Propanoyl-CoA metabolism, propanoyl-CoA => succinyl-CoA (module M00741, complete in this genome)]
Step 1: Propanoyl-CoA => (S)-Methylmalonyl-CoA. ATP + Propanoyl-CoA + HCO3- <=> ADP + Orthophosphate + (S)-Methylmalonyl-CoA (R01859, EC 6.4.1.3). Catalysed by propionyl-CoA carboxylase alpha subunit: C770_GR4pD0168; propionyl-CoA carboxylase beta subunit: C770_GR4pD0169.
Step 2: (S)-Methylmalonyl-CoA => (R)-Methylmalonyl-CoA. (R)-Methylmalonyl-CoA <=> (S)-Methylmalonyl-CoA (R02765, EC 5.1.99.1). Catalysed by methylmalonyl-CoA/ethylmalonyl-CoA epimerase: C770_GR4Chr1298.
Step 3: (R)-Methylmalonyl-CoA <=> Succinyl-CoA (R00833, EC 5.4.99.2). Catalysed by methylmalonyl-CoA mutase: C770_GR4pD0167.

[Cysteine biosynthesis, serine => cysteine (module M00021, complete in this genome)]
Step 1: L-Serine => O-Acetyl-L-serine. L-Serine + Acetyl-CoA <=> O-Acetyl-L-serine + CoA (R00586, EC 2.3.1.30). Catalysed by serine O-acetyltransferase: C770_GR4Chr1501.
Step 2: O-Acetyl-L-serine + Hydrogen sulfide => L-Cysteine. O-Acetyl-L-serine + Hydrogen sulfide <=> L-Cysteine + Acetate (R00897, EC 2.5.1.47). Catalysed by cysteine synthase: C770_GR4Chr0348, C770_GR4Chr1656.

[Phosphate acetyltransferase-acetate kinase pathway, acetyl-CoA => acetate (module M00579, complete in this genome)]
Step 1: Acetyl-CoA <=> Acetyl phosphate. Acetyl-CoA + Orthophosphate <=> CoA + Acetyl phosphate (R00230, EC 2.3.1.8). Catalysed by phosphate acetyltransferase: C770_GR4pC1175, C770_GR4pD0613.
Step 2: Acetyl phosphate <=> Acetate. ATP + Acetate <=> ADP + Acetyl phosphate (R00315, EC 2.7.2.1). Catalysed by acetate kinase: C770_GR4pC1174, C770_GR4pD0727.

[CAM (Crassulacean acid metabolism), light (module M00169, complete in this genome)]
Step 1: (S)-Malate <=> Pyruvate + CO2. (S)-Malate + NADP+ <=> Pyruvate + CO2 + NADPH + H+ (R00216, EC 1.1.1.40). Catalysed by malate dehydrogenase (oxaloacetate-decarboxylating)(NADP+): C770_GR4Chr0403, C770_GR4Chr1892.
Step 2: Pyruvate => Phosphoenolpyruvate. ATP + Pyruvate + Orthophosphate <=> AMP + Phosphoenolpyruvate + Diphosphate (R00206, EC 2.7.9.1). Catalysed by pyruvate, orthophosphate dikinase: C770_GR4Chr0932.

[Photorespiration (module M00532, partly present)]
Step 1: D-Ribulose 1,5-bisphosphate => 2-Phosphoglycolate + 3-Phospho-D-glycerate. D-Ribulose 1,5-bisphosphate + Oxygen <=> 3-Phospho-D-glycerate + 2-Phosphoglycolate (R03140, EC 4.1.1.39). Catalysed by ribulose-bisphosphate carboxylase large chain: C770_GR4pD1397; ribulose-bisphosphate carboxylase small chain: C770_GR4pD1398.
Step 2: 2-Phosphoglycolate => Glycolate. Reaction R01334. No gene is listed for this step.
Step 3: Glycolate + Oxygen => Glyoxylate + Hydrogen peroxide. Reaction R00475. No gene is listed for this step.
Step 4: Hydrogen peroxide => Oxygen. 2 Hydrogen peroxide <=> Oxygen + 2 H2O (R00009, EC 1.11.1.6). Catalysed by catalase: C770_GR4Chr0760, C770_GR4pD0041.
Step 5: From the product of step 3: Glyoxylate + L-Glutamate => 2-Oxoglutarate + Glycine. Glycine + 2-Oxoglutarate <=> Glyoxylate + L-Glutamate (R00372, EC 2.6.1.44). Catalysed by alanine-glyoxylate transaminase / serine-glyoxylate transaminase / serine-pyruvate transaminase: C770_GR4pC0561.
- Alternative to step 5: Glyoxylate => Glycine. L-Alanine + Glyoxylate <=> Pyruvate + Glycine (R00369, EC 2.6.1.44). Catalysed by alanine-glyoxylate transaminase / serine-glyoxylate transaminase / serine-pyruvate transaminase: C770_GR4pC0561.
Step 6: Glycine => L-Serine. 5,10-Methylenetetrahydrofolate + Glycine + H2O <=> Tetrahydrofolate + L-Serine (R00945, EC 2.1.2.1). Catalysed by glycine hydroxymethyltransferase: C770_GR4Chr1220.
Step 7: L-Serine + Glyoxylate <=> Hydroxypyruvate + Glycine (R00588, EC 2.6.1.45). Catalysed by alanine-glyoxylate transaminase / serine-glyoxylate transaminase / serine-pyruvate transaminase: C770_GR4pC0561.
Step 8: Hydroxypyruvate => D-Glycerate. Reaction R01388 or R01392. No gene is listed for this step.
Step 9: D-Glycerate => 3-Phospho-D-glycerate. Reaction R01514. No gene is listed for this step.
Step 10: From the product of step 7: Glycine => Ammonia. Reaction R01221 (C770_GR4Chr1567, C770_GR4Chr1470, C770_GR4Chr3065, C770_GR4Chr3185, C770_GR4Chr0106, C770_GR4Chr0111, C770_GR4Chr1569, C770_GR4Chr1568), as in step 4 of module M00621.

[Further reactions]
- Acetyl-CoA => Malonyl-CoA. ATP + Acetyl-CoA + HCO3- <=> ADP + Orthophosphate + Malonyl-CoA (R00742, EC 6.4.1.2). Catalysed by acetyl-CoA carboxylase, biotin carboxylase subunit: C770_GR4Chr1334; acetyl-CoA carboxylase carboxyl transferase subunit alpha: C770_GR4Chr2794; acetyl-CoA carboxylase carboxyl transferase subunit beta: C770_GR4Chr0030; acetyl-CoA carboxylase biotin carboxyl carrier protein: C770_GR4Chr1335.
- 3-Hydroxypropionyl-CoA => Propenoyl-CoA. 3-Hydroxypropionyl-CoA <=> Propenoyl-CoA + H2O (R03045, EC 4.2.1.17). Catalysed by 3-hydroxyacyl-CoA dehydrogenase / enoyl-CoA hydratase / 3-hydroxybutyryl-CoA epimerase: C770_GR4Chr0529.
- Crotonoyl-CoA <=> (S)-3-Hydroxybutanoyl-CoA. (S)-3-Hydroxybutanoyl-CoA <=> Crotonoyl-CoA + H2O (R03026, EC 4.2.1.150, 4.2.1.17). Catalysed by short-chain-enoyl-CoA hydratase: C770_GR4Chr2340, C770_GR4Chr3395, C770_GR4pC0609; 3-hydroxyacyl-CoA dehydrogenase / enoyl-CoA hydratase / 3-hydroxybutyryl-CoA epimerase: C770_GR4Chr0529.
- (S)-3-Hydroxybutanoyl-CoA <=> Acetoacetyl-CoA. (S)-3-Hydroxybutanoyl-CoA + NAD+ <=> Acetoacetyl-CoA + NADH + H+ (R01975, EC 1.1.1.35). Catalysed by 3-hydroxyacyl-CoA dehydrogenase / enoyl-CoA hydratase / 3-hydroxybutyryl-CoA epimerase: C770_GR4Chr0529; 3-hydroxyacyl-CoA dehydrogenase: C770_GR4pD0071.
- Acetoacetyl-CoA <=> Acetyl-CoA. 2 Acetyl-CoA <=> CoA + Acetoacetyl-CoA (R00238, EC 2.3.1.9). Catalysed by acetyl-CoA C-acetyltransferase: C770_GR4Chr0530, C770_GR4Chr0885, C770_GR4Chr1732, C770_GR4Chr3357, C770_GR4pC0585.
- Acetoacetyl-CoA <=> (R)-3-Hydroxybutanoyl-CoA. (R)-3-Hydroxybutanoyl-CoA + NADP+ <=> Acetoacetyl-CoA + NADPH + H+ (R01977, EC 1.1.1.36). Catalysed by acetoacetyl-CoA reductase: C770_GR4Chr3356.
- (2S)-Ethylmalonyl-CoA <=> (2R)-Ethylmalonyl-CoA (R09979, EC 5.1.99.1). Catalysed by methylmalonyl-CoA/ethylmalonyl-CoA epimerase: C770_GR4Chr1298.
- Pyruvate => Oxaloacetate. ATP + Pyruvate + HCO3- <=> ADP + Orthophosphate + Oxaloacetate (R00344, EC 6.4.1.1). Catalysed by pyruvate carboxylase: C770_GR4Chr3371.
- alpha-D-Glucose => alpha-D-Glucose 6-phosphate. ATP + alpha-D-Glucose <=> ADP + alpha-D-Glucose 6-phosphate (R01786, EC 2.7.1.2). Catalysed by glucokinase: C770_GR4Chr0165.
- D-Glycerate => 2-Phospho-D-glycerate. D-Glycerate + ATP <=> 2-Phospho-D-glycerate + ADP (R08572, EC 2.7.1.165). Catalysed by glycerate 2-kinase: C770_GR4Chr3386, C770_GR4pC0610, C770_GR4pD0231.
- Acetate => Acetyl-CoA. ATP + Acetate + CoA <=> AMP + Diphosphate + Acetyl-CoA (R00235, EC 6.2.1.1). Catalysed by acetyl-CoA synthetase: C770_GR4Chr2742, C770_GR4Chr3423.
- Formate + Tetrahydrofolate => 10-Formyltetrahydrofolate. Tetrahydrofolate + Formate + ATP <=> ADP + Orthophosphate + 10-Formyltetrahydrofolate (R00943, EC 6.3.4.3). Catalysed by formate--tetrahydrofolate ligase: C770_GR4Chr2492.
- 10-Formyltetrahydrofolate => 5,10-Methenyltetrahydrofolate. 5,10-Methenyltetrahydrofolate + H2O <=> 10-Formyltetrahydrofolate + H+ (R01655, EC 3.5.4.9). Catalysed by methylenetetrahydrofolate dehydrogenase (NADP+) / methenyltetrahydrofolate cyclohydrolase: C770_GR4Chr0088, C770_GR4Chr0682.
- 5,10-Methenyltetrahydrofolate => 5,10-Methylenetetrahydrofolate. 5,10-Methylenetetrahydrofolate + NADP+ <=> 5,10-Methenyltetrahydrofolate + NADPH (R01220, EC 1.5.1.5). Catalysed by methylenetetrahydrofolate dehydrogenase (NADP+) / methenyltetrahydrofolate cyclohydrolase: C770_GR4Chr0088, C770_GR4Chr0682.
- 5,10-Methylenetetrahydrofolate => 5-Methyltetrahydrofolate. 5-Methyltetrahydrofolate + NAD+ <=> 5,10-Methylenetetrahydrofolate + NADH + H+ (R07168, EC 1.5.1.54). Catalysed by methylenetetrahydrofolate reductase (NADH): C770_GR4Chr2040, C770_GR4Chr2256.
- 3-Oxopropanoate => Acetyl-CoA. 3-Oxopropanoate + CoA + NAD+ <=> Acetyl-CoA + CO2 + NADH + H+ (R00705, EC 1.2.1.18, 1.2.1.27). Catalysed by malonate-semialdehyde dehydrogenase (acetylating) / methylmalonate-semialdehyde dehydrogenase: C770_GR4Chr0716.
- 3-Oxopropanoate => Acetyl-CoA. 3-Oxopropanoate + CoA + NADP+ <=> Acetyl-CoA + CO2 + NADPH + H+ (R00706, EC 1.2.1.18). Catalysed by malonate-semialdehyde dehydrogenase (acetylating) / methylmalonate-semialdehyde dehydrogenase: C770_GR4Chr0716.
- Trimethylamine => 2-(Methylthio)ethanesulfonate. Trimethylamine + Coenzyme M <=> 2-(Methylthio)ethanesulfonate + Dimethylamine (R09124, EC 2.1.1.250). Catalysed by trimethylamine---corrinoid protein Co-methyltransferase: C770_GR4Chr0817, C770_GR4Chr2032, C770_GR4Chr2332, C770_GR4pC0571, C770_GR4pD0733.
- 2-Dehydro-3-deoxy-D-gluconate => 2-Dehydro-3-deoxy-6-phospho-D-gluconate. ATP + 2-Dehydro-3-deoxy-D-gluconate <=> ADP + 2-Dehydro-3-deoxy-6-phospho-D-gluconate (R01541, EC 2.7.1.45). Catalysed by 2-dehydro-3-deoxygluconokinase: C770_GR4Chr2510.
- Oxaloacetate => Phosphoenolpyruvate. ATP + Oxaloacetate <=> ADP + Phosphoenolpyruvate + CO2 (R00341, EC 4.1.1.49). Catalysed by phosphoenolpyruvate carboxykinase (ATP): C770_GR4Chr0045.
- D-Ribose 5-phosphate <=> 5-Phospho-alpha-D-ribose 1-diphosphate. ATP + D-Ribose 5-phosphate <=> AMP + 5-Phospho-alpha-D-ribose 1-diphosphate (R01049, EC 2.7.6.1). Catalysed by ribose-phosphate pyrophosphokinase: C770_GR4Chr2453.
- (Z)-But-2-ene-1,2,3-tricarboxylate <=> (2S,3R)-3-Hydroxybutane-1,2,3-tricarboxylate. (2S,3R)-3-Hydroxybutane-1,2,3-tricarboxylate <=> (Z)-But-2-ene-1,2,3-tricarboxylate + H2O (R04425, EC 4.2.1.99). Catalysed by aconitate hydratase A / 2-methylisocitrate dehydratase: C770_GR4Chr3322, C770_GR4pC0287.
- Pyruvate => Acetyl-CoA. Pyruvate + CoA + NAD+ <=> Acetyl-CoA + CO2 + NADH + H+ (R00209, EC 1.2.1.104). Catalysed by pyruvate dehydrogenase E1 component subunit alpha: C770_GR4Chr1465; pyruvate dehydrogenase E1 component subunit beta: C770_GR4Chr1466; dihydrolipoyl dehydrogenase: C770_GR4Chr1470, C770_GR4Chr3065, C770_GR4Chr3185; pyruvate dehydrogenase E2 component (dihydrolipoyllysine-residue acetyltransferase): C770_GR4Chr1467.
- (S)-3-Hydroxybutanoyl-CoA <=> Acetoacetyl-CoA. (S)-3-Hydroxybutanoyl-CoA + NADP+ <=> Acetoacetyl-CoA + NADPH + H+ (R01976, EC 1.1.1.157). Catalysed by 3-hydroxybutyryl-CoA dehydrogenase: C770_GR4Chr2757.
- 2-Oxoglutarate => Succinyl-CoA. 2-Oxoglutarate + CoA + NAD+ <=> Succinyl-CoA + CO2 + NADH + H+ (R08549, EC 1.2.1.105). Catalysed by 2-oxoglutarate dehydrogenase E1 component: C770_GR4Chr3190; dihydrolipoyl dehydrogenase: C770_GR4Chr1470, C770_GR4Chr3065, C770_GR4Chr3185; 2-oxoglutarate dehydrogenase E2 component (dihydrolipoamide succinyltransferase): C770_GR4Chr3189, C770_GR4pD0029.
- alpha-D-Glucose 6-phosphate <=> beta-D-Fructose 6-phosphate (R02740, EC 5.3.1.9). Catalysed by glucose-6-phosphate isomerase: C770_GR4Chr0493; glucose-6-phosphate isomerase, archaeal: C770_GR4Chr2655, C770_GR4pD0440.
- L-Serine => Ammonia + Pyruvate. L-Serine <=> Pyruvate + Ammonia (R00220, EC 4.3.1.17, 4.3.1.19). Catalysed by L-serine dehydratase: C770_GR4Chr1427; threonine dehydratase: C770_GR4Chr1665, C770_GR4pD1179.
- Ammonia => Carbamoyl phosphate. ATP + Ammonia + HCO3- <=> ADP + Carbamoyl phosphate + H2O (R00150, EC 2.7.2.2). Catalysed by carbamate kinase: C770_GR4pC1120.
- Formate => CO2. Formate + NAD+ <=> H+ + CO2 + NADH (R00519, EC 1.17.1.9). Catalysed by formate dehydrogenase: C770_GR4pB080; formate dehydrogenase major subunit: C770_GR4Chr3145, C770_GR4pC1445, C770_GR4pC1447; formate dehydrogenase iron-sulfur subunit: C770_GR4Chr3147, C770_GR4pC1444; formate dehydrogenase subunit delta: C770_GR4Chr3143; formate dehydrogenase subunit gamma: C770_GR4Chr3148, C770_GR4pC1443.
- Dimethylamine => Methylamine. Dimethylamine + H2O + Electron-transferring flavoprotein <=> Methylamine + Formaldehyde + Reduced electron-transferring flavoprotein (R01588, EC 1.5.8.1). Catalysed by dimethylamine/trimethylamine dehydrogenase: C770_GR4pC1294.
- Trimethylamine => Dimethylamine. Trimethylamine + H2O + Electron-transferring flavoprotein <=> Dimethylamine + Formaldehyde + Reduced electron-transferring flavoprotein (R02511, EC 1.5.8.2). Catalysed by dimethylamine/trimethylamine dehydrogenase: C770_GR4pC1294.
- D-Gluconic acid => 6-Phospho-D-gluconate. ATP + D-Gluconic acid <=> ADP + 6-Phospho-D-gluconate (R01737, EC 2.7.1.12). Catalysed by gluconokinase: C770_GR4pD0877.
- Formaldehyde => Formate. S-Formylglutathione + H2O <=> Formate + Glutathione (R00527, EC 3.1.2.12). Catalysed by S-formylglutathione hydrolase: C770_GR4Chr1408, C770_GR4pD1418.
- Formaldehyde => Formate. Glutathione + Formaldehyde <=> S-(Hydroxymethyl)glutathione (R06982, EC 4.4.1.22). Catalysed by S-(hydroxymethyl)glutathione synthase: C770_GR4pD1402.
- Formaldehyde => Formate. S-(Hydroxymethyl)glutathione + NAD+ <=> S-Formylglutathione + NADH + H+ (R06983, EC 1.1.1.284). Catalysed by S-(hydroxymethyl)glutathione dehydrogenase / alcohol dehydrogenase: C770_GR4Chr1411, C770_GR4pD1419.
- D-Glucono-1,5-lactone => D-Gluconic acid. D-Glucono-1,5-lactone + H2O <=> D-Gluconic acid (R01519, EC 3.1.1.17). Catalysed by gluconolactonase: C770_GR4pC1330, C770_GR4pD1162.

[Modules complete in this genome]
- Serine biosynthesis, glycerate-3P => serine (M00020)
- Cysteine biosynthesis, serine => cysteine (M00021)
- Citrate cycle, first carbon oxidation, oxaloacetate => 2-oxoglutarate (M00010)
- Citrate cycle, second carbon oxidation, 2-oxoglutarate => oxaloacetate (M00011)
- Glyoxylate cycle (M00012)
- Glycolysis, core module involving three-carbon compounds (M00002)
- Pentose phosphate pathway (Pentose phosphate cycle) (M00004)
- PRPP biosynthesis, ribose-5P => PRPP (M00005)
- Pentose phosphate pathway, oxidative phase, glucose-6P => ribulose-5P (M00006)
- Pentose phosphate pathway, non-oxidative phase, fructose-6P => ribose-5P (M00007)
- Entner-Doudoroff pathway, glucose-6P => glyceraldehyde-3P + pyruvate (M00008)
- Citrate cycle (TCA cycle, Krebs cycle) (M00009)
- Propanoyl-CoA metabolism, propanoyl-CoA => succinyl-CoA (M00741)
- Glycine cleavage system (M00621)
- Phosphate acetyltransferase-acetate kinase pathway, acetyl-CoA => acetate (M00579)
- Pyruvate oxidation, pyruvate => acetyl-CoA (M00307)
- Reductive pentose phosphate cycle (Calvin cycle) (M00165)
- CAM (Crassulacean acid metabolism), light (M00169)
